Glyoxylate and dicarboxylate metabolism in Chlamydia trachomatis L2b/Canada2
Subsystem of Path2Models BMID000000142782, a genome-scale metabolic model of Chlamydia trachomatis L2b/Canada2. It holds 8 reactions and 5 genes.
The model assigns no subsystems; reactions are grouped by the KEGG pathway of their KEGG reaction, so a group may be only a fragment of its pathway. Arrows are two-way because the pipeline did not curate directions.

reaction | equation | compartment | EC | gene rule | PMID
citrate hydro-lyase (cis-aconitate-forming) | H2O + cis-aconitate(3-) <-> citrate | intracellular | 4.2.1.3, 4.2.1.4 | - | -
acetyl-CoA:oxaloacetate C-acetyltransferase (thioester-hydrolysing) | H2O + acetyl-CoA(4-) + oxaloacetate <-> H(+) + CoA + citrate | intracellular | 2.3.3.1, 2.3.3.3, 4.1.3.7 | - | -
10-Formyltetrahydrofolate amidohydrolase | H2O + 10-formyltetrahydrofolate(2-) <-> H(+) + formate + (6S)-5,6,7,8-tetrahydrofolate | intracellular | 3.5.1.10 | - | -
5,10-Methylenetetrahydrofolate:glycine hydroxymethyltransferase | (6R)-5,10-methylenetetrahydrofolate + H2O + glycine <-> L-serine + (6S)-5,6,7,8-tetrahydrofolate | intracellular | 2.1.2.1 | L2BCAN2_00451 or MetaCyc_GJU4_458_MONOMER | -
L-Serine:glyoxylate aminotransferase | L-serine + glyoxylate <-> glycine + 3-hydroxypyruvate | intracellular | 2.6.1.45 | L2BCAN2_00451 | -
glycine synthase | glycine + (6S)-5,6,7,8-tetrahydrofolate + NAD(+) <-> NADH(2-) + CO(2) + NH4(+) + (6R)-5,10-methylenetetrahydrofolate | intracellular | 1.4.4.2, 1.8.1.4, 2.1.2.10 | L2BCAN2_00288 or MetaCyc_GJU4_588_MONOMER | -
(S)-malate:NAD+ oxidoreductase | H(+) + NADH(2-) + oxaloacetate <-> NAD(+) + (S)-malate | intracellular | 1.1.1.299, 1.1.1.37, 1.1.1.38 | L2BCAN2_00390 | -
hydrogen-peroxide:hydrogen-peroxide oxidoreductase | 2 H2O + dioxygen <-> 2 hydrogen peroxide | intracellular | 1.11.1.21, 1.11.1.6 | - | -